Pathway: Starch and sucrose metabolism - Rickettsia rickettsii Hino
KEGG pathway rrn00500
Organism: Rickettsia rickettsii Hino (Prokaryotes > Bacteria > Alphaproteobacteria > Rickettsia)
Projected from a reference pathway through KEGG orthologs, so not all of it need apply to this organism.
Class: Metabolism > Carbohydrate metabolism

Reactions:
- Cellobiose => D-Glucose. Cellobiose + H2O <=> 2 D-Glucose (R00306, EC 3.2.1.21). Catalysed by beta-glucosidase: RPJ_06050.
- Cellodextrin => Cellobiose + D-Glucose. Cellodextrin + (n-2) H2O <=> (n-2) D-Glucose + Cellobiose (R02887, EC 3.2.1.21). Catalysed by beta-glucosidase: RPJ_06050.
- beta-D-Glucoside => D-Glucose. beta-D-Glucoside + H2O <=> D-Glucose + ROH (R03527, EC 3.2.1.21). Catalysed by beta-glucosidase: RPJ_06050.
